AGORA2 Salmonella enterica subsp enterica serovar Agona str 60 O 08, a genome-scale metabolic model of Salmonella enterica subsp enterica serovar Agona str 60 O 08: subsystems with one or two reactions

- (Hydroxymethylphenyl)succinyl-CoA + NAD+ <-> Benzoylsuccinyl-CoA + H+ + NADH in the cytosol. (3S)-3-Hydroxyacyl-CoA:NAD+ oxidoreductase, encoded by SA60_RS25100 or SA60_RS25745.
- 4-Methylmuconolactone <-> 3-Methylmuconolactone in the cytosol. 4-Carboxymethyl-4-methylbut-2-en-1,4-olide methylmutase, encoded by WP_000098736.1.
Subsystem: Toluene degradation

- 3-hydroxypropanoyl-CoA(4-) <-> H2O + acryloyl-CoA(4-) in the cytosol. 3-Hydroxypropionyl-CoA hydro-lyase, encoded by (SA60_RS25745 or SA60_RS25100) or (WP_001069128.1 or SA60_RS16750).
Subsystem: Carbon fixation pathways in prokaryotes

- 8-[(1R,2R)-3-Oxo-2-{(Z)-pent-2-enyl}cyclopentyl]octanoate + NADP+ <-> 9(S),13(S)-12-Oxo-PDA + H+ + NADPH in the cytosol. 8-[(1R,2R)-3-oxo-2-{(Z)-pent-2-enyl}cyclopentyl]octanoate:NADP+ 4-oxidoreductase, encoded by WP_000814346.1.
Subsystem: alpha-Linolenic acid metabolism

- 2-Aminobut-2-enoate + H2O <-> 2-Oxobutanoate + Ammonium in the cytosol. 2-Aminobut-2-enoate aminohydrolase (spontaneous), encoded by SA60_RS16435.
Subsystem: Glycine, serine and threonine metabolism

- (2-Aminoethyl)phosphonate + Pyruvate -> L-alanine + Phosphonoacetaldehyde in the cytosol. 2 aminoethylphosphonate pyruvate transaminase (EC 2.6.1.37), encoded by SA60_RS21680.
Subsystem: Phosphonate and phosphinate metabolism

- Biuret + H2O <-> Allophanate + Ammonium in the cytosol. biuret amidohydrolase, encoded by SA60_RS27630 or WP_000114987.1.
- Biuret + H2O + H+ <-> CO2 + Ammonium + Urea in the cytosol. Biuret amidohydrolase, encoded by WP_000114987.1 or SA60_RS27630.
Subsystem: Atrazine degradation

- Benzamide [extracellular space] <-> Benzamide [periplasm]. Benzamide diffusion extracellular to periplasm, no gene assigned.
Subsystem: Transport, extracellular

- cis-1,2-dihydroxycyclohexa-3,5-diene-1-carboxylate + NAD+ -> Catechol + CO2 + H+ + NADH in the cytosol. 1,2-dihydrodihydroxybenzoate dehydrogenase (EC 1.3.1.25), encoded by WP_001112174.1.
- 4-Carboxy-2-hydroxymuconate semialdehyde + H2O <-> 4-Carboxy-2-oxo-4-pentenoate + Formate + H+ in the cytosol. 4-Carboxy-2-hydroxymuconate semialdehyde Hydrolase, encoded by SA60_RS20800 or WP_001098923.1.
Subsystem: Benzoate degradation

- (3S)-Citryl-CoA <-> Acetyl-CoA + H+ + Oxaloacetate in the cytosol. (3S)-citryl-CoA oxaloacetate-lyase (acetyl-CoA-forming), encoded by SA60_RS08915 or WP_000478653.1.
Subsystem: C5-branched dibasic acid metabolism

- 2 Ferrocytochrome C + Hydrogen peroxide + 2 H+ -> 2 Ferricytochrome c + 2 H2O in the cytosol. Cytochrome c peroxidase (EC 1.11.1.5), encoded by WP_000724476.1.
- H2O + Diphosphate -> H+ + 2 phosphate in the cytosol. Inorganic Diphosphatase (EC 3.6.1.1), encoded by (WP_000055079.1 or SA60_RS10750) or WP_001231950.1.
Subsystem: Oxidative phosphorylation

- H2O + Isochorismate -> 2,3-Dihydro-2,3-dihydroxybenzoate + Pyruvate in the cytosol. isochorismatase (EC 3.3.2.1), encoded by SA60_RS27175 or WP_001007164.1.
- 2,3-Dihydro-2,3-dihydroxybenzoate + NAD+ <-> 2,3-Dihydroxybenzoate + H+ + NADH in the cytosol. 2,3-dihydro-2,3-dihydroxybenzoate dehydrogenase (EC 1.3.1.28), encoded by SA60_RS27180.
Subsystem: Biosynthesis of siderophore group nonribosomal peptides

- 2,6-Dihydroxypseudooxynicotine + H2O <-> 2,6-Dihydroxypyridine + 4-Methylaminobutyrate + H+ in the cytosol. 2,6-dihydroxypseudooxynicotine hydrolase, encoded by WP_001098923.1 or SA60_RS20800.
- 2,3-Dimethylmalate <-> Propionate + Pyruvate in the cytosol. 2,3-Dimethylmalate pyruvate-lyase, encoded by WP_000640013.1.
Subsystem: Nicotine degradation

- L-Glutamyl-tRNA(Glu) + H+ + NADPH -> L-Glutamate 1-semialdehyde + NADP+ + tRNA (Glu) in the cytosol. glutamyl-tRNA reductase (EC 1.2.1.70), encoded by SA60_RS17230 or WP_000173208.1.
- ATP + L-glutamate + tRNA (Glu) -> AMP + L-Glutamyl-tRNA(Glu) + Diphosphate in the cytosol. Glutamyl-tRNA synthetase (EC 6.1.1.17), encoded by SA60_RS25620.
Subsystem: tRNA Charging

- Mercury + NADP+ <-> H+ + Hg2+ + NADPH in the cytosol. Hg:NADP+ oxidoreductase, encoded by SA60_RS20675.
Subsystem: Inorganic ion metabolism

- 2-Hydroxy-6-oxo-7-methylocta-2,4-dienoate + H2O <-> H+ + Isobutyrate, 2-Methylpropanoate + 2-Oxopent-4-enoate in the cytosol. 2-Hydroxy-6-oxo-7-methylocta-2,4-dienoate acylhydrolase, encoded by WP_001098923.1 or SA60_RS20800.
- Acetate + H+ + 2-Oxopent-4-enoate <-> 2-Hydroxy-6-oxo-hept-2,4-dienoate + H2O in the cytosol. 2-hydroxymuconic semi-aldehyde (m-xylene), encoded by WP_001098923.1 or SA60_RS20800.
Subsystem: Xylene degradation

- 5(S)-HPETE(1-) + 2 Reduced glutathione -> 5(S)-HETE + Oxidized glutathione + H2O in the cytosol. Glutathione Peroxidase (EC 1.11.1.9), encoded by SA60_RS09605 or WP_001181566.1.
Subsystem: Arachidonic acid metabolism

- Protein serine <-> [Protein]-D-serine in the cytosol. [Protein]-L-serine epimerase, encoded by WP_000201803.1 or SA60_RS22835.
- ATP + Protein histidine -> ADP + H+ + Protein N-pros-phosphohistidine in the cytosol. ATP:protein-L-histidine N(pi)-phosphotransferase, encoded by SA60_RS21310 or SA60_RS26640 or WP_000095689.1.
Subsystem: Histone phosphorylation

- cis-2-Methyl-5-isopropylhexa-2,5-dienal + H2O + NAD+ <-> cis-2-Methyl-5-isopropylhexa-2,5-dienoic acid + 2 H+ + NADH in the cytosol. cis-2-Methyl-5-isopropylhexa-2,5-dienal dehydrogenase, encoded by WP_000799940.1 or WP_001289141.1 or SA60_RS12775.
- H2O + NAD+ + trans-2-Methyl-5-isopropylhexa-2,5-dienal <-> 2 H+ + NADH + trans-2-Methyl-5-isopropylhexa-2,5-dienoic acid in the cytosol. trans-2-Methyl-5-isopropylhexa-2,5-dienal dehydrogenase, encoded by WP_000799940.1 or WP_001289141.1 or SA60_RS12775.
Subsystem: Limonene and pinene degradation

- 2-Methylnaphthalene + Fumarate -> Naphthyl-2-methyl-succinic acid in the cytosol. Spore photoproduct lyase (EC 4.1.99.-), encoded by WP_001076978.1.
- Naphthyl-2-methyl-succinic acid + Succinyl-CoA <-> Naphthyl-2-methyl-succinyl-CoA + Succinate in the cytosol. Acetyl-CoA:acetoacetyl-CoA transferase, alpha subunit (EC 2.8.3.8) (EC 2.8.3.-), encoded by SA60_RS09685 and SA60_RS09685.
Subsystem: Naphthalene degradation

- Ornithine <-> D-ornithinium(1+) in the cytosol. Ornithine racemase, encoded by SA60_RS25100 or SA60_RS25745.
Subsystem: D-Arginine and D-ornithine metabolism

- ATP + CoA + H+ + oxalate(2-) <-> AMP + oxalyl-CoA + Diphosphate in the cytosol. Oxalate:CoA ligase (AMP-forming) (EC 6.2.1.8), encoded by SA60_RS20770 or WP_000153653.1.
Subsystem: Oxalate metabolism

- (Z)-Phenylacetaldehyde oxime <-> Benzyl cyanide + H2O in the cytosol. (Z)-phenylacetaldehyde-oxime hydro-lyase, encoded by SA60_RS17450 or SA60_RS17105 or WP_000197892.1.
Subsystem: Cyanoamino acid metabolism

- H2O + Phosphonoacetaldehyde -> Acetaldehyde + phosphate in the cytosol. phosphonoacetaldehyde hydrolase (EC 3.11.1.1), encoded by SA60_RS21675 or WP_001079739.1.
Subsystem: Aminophosphonate metabolism

- H2O + pantetheine -> cysteaminium + (R)-Pantothenate in the cytosol. (R)-Pantetheine Amidohydrolase (EC 3.5.1.92), encoded by SA60_RS09445 or WP_000368450.1.
- N-[(R)-pantothenoyl]-L-cysteinate + ATP <-> N-((R)-4-Phosphopantothenoyl)-L-cysteine + ADP + H+ in the cytosol. ATP:Pantothenate 4-Phosphotransferase (EC 2.7.1.33), encoded by SA60_RS20955.
Subsystem: CoA catabolism

- ATP + Lipoate <-> lipoyl-AMP(1-) + Diphosphate in the cytosol. RE1944 (EC 2.3.1.65), encoded by SA60_RS23995 or SA60_RS24000.
Subsystem: Lipoate metabolism

- H2O + 1-phosphatidyl-1D-myo-inositol 3-phosphate(3-) <-> 1-phosphatidyl-1D-myo-inositol(1-) + phosphate in the cytosol. RE3270C, encoded by WP_000106854.1.
Subsystem: Phosphatidylinositol phosphate metabolism

- H2O + Sedoheptulose 1,7-bisphosphate -> phosphate + Sedoheptulose 7-phosphate in the cytosol. Sedoheptulose 1,7-bisphosphate 1-phosphohydrolase, encoded by SA60_RS20570.
Subsystem: Carbon fixation in photosynthetic organisms

- 5-Hydroxyxanthotoxin + S-Adenosyl-L-methionine <-> S-Adenosyl-L-homocysteine + 5,8-Dimethoxypsoralen + H+ in the cytosol. S-Adenosyl-L-methionine:5-hydroxyfuranocoumarin O-methyltransferase, encoded by WP_006493488.1.
- S-Adenosyl-L-methionine + Phospholipid olefinic fatty acid <-> S-Adenosyl-L-homocysteine + H+ + Phospholipid methylene fatty acid in the cytosol. S-Adenosyl-L-methionine:unsaturated-phospholipid methyltransferase, encoded by SA60_RS25040.
Subsystem: Isoquinoline alkaloid biosynthesis

- NAD+ + 5beta-cholestane-3alpha,7alpha,26-triol <-> H+ + NADH + 3alpha,7alpha-dihydroxy-5beta-cholestan-26-al in the cytosol. Alcohol Dehydrogenase Bile Acid Biosynthesis, encoded by SA60_RS10400 or WP_000864936.1 or WP_000152567.1 or SA60_RS15865 or SA60_RS14955.
Subsystem: Bile acid synthesis